CC (cumbof/muODE): protocatechuate degradation I (meta-cleavage pathway)
Organism: an organism or community that the file does not name
5 reactions and 4 genes.

1. oxaloacetate carboxy-lyase (pyruvate-forming) (rxn00162_c0), EC 4.1.1.112
   H+ + Oxaloacetate => CO2 + Pyruvate  (cytosol)
   Genes: CP102277_1_1066 or CP102277_1_1229 or CP102277_1_1230

2. D-4-Hydroxy-2-oxoglutarate glyoxylate-lyase (rxn15044_c0), EC 4.1.1.112
   (2R)-2-hydroxy-4-oxopentanedioate <=> Pyruvate + Glyoxalate  (cytosol)
   Genes: CP102277_1_1229 or CP102277_1_1230

3. 2-Hydroxyethylenedicarboxylate carboxy-lyase (pyruvate-forming) (rxn00164_c0), EC 4.1.1.112
   H+ + enol-Oxaloacetate => CO2 + Pyruvate  (cytosol)
   Genes: CP102277_1_1229 or CP102277_1_1230

4. methyloxaloacetate carboxy-lyase (2-oxobutanoate-forming) (rxn00736_c0), EC 4.1.1.112
   H+ + Methyloxaloacetate => CO2 + 2-Oxobutyrate  (cytosol)
   Genes: CP102277_1_1229 or CP102277_1_1230

5. 5-carboxymethyl-2-hydroxymuconic-semialdehyde:NAD+ oxidoreductase (rxn03055_c0), EC 1.2.1.60
   H2O + NAD + 5-Carboxymethyl-2-hydroxymuconic semialdehyde <=> 2 H+ + NADH + 5-Carboxymethyl-2-hydroxymuconate  (cytosol)
   Genes: CP102277_1_2266

Genes: CP102277_1_1066, CP102277_1_1229, CP102277_1_1230, CP102277_1_2266